One subsystem of AGORA 1.03 Slackia piriformis YIT 12062, a genome-scale metabolic model of Slackia piriformis YIT 12062: 4 reactions and 1 gene.

reaction | equation | compartment | EC | gene rule | PMID
1,4-beta-D-Glucan glucohydrolase | cellobiose + H2O => 2 D-glucose | cytosol | 3.2.1.21, 3.2.1.74 | g.27488.CDS.1853 | -
beta-glucosidase (methyl-alpha-D-glucoside) | H2O + alpha-Methyl-D-glucoside <=> D-glucose + methanol | cytosol | - | g.27488.CDS.1853 | -
beta-glucosidase | H2O + beta-Methylglucoside <=> D-glucose + methanol | cytosol | - | g.27488.CDS.1853 | -
1,4-beta-D-Glucan glucohydrolase, reversible | cellobiose + H2O <=> 2 beta D-glucose | cytosol | - | g.27488.CDS.1853 | -

Subsystem: Starch and sucrose metabolism